# Cardiolipin Biosynthesis CL(18:4(6Z,9Z,12Z,15Z)/18:4(6Z,9Z,12Z,15Z)/20:3(11Z,14Z,17Z)/22:5(7Z,10Z,13Z,16Z,19Z)) (SMP0220146)

Organism: Homo sapiens
Category: Metabolic

## Description
Cardiolipin (CL) is an important component of the inner mitochondrial membrane where it constitutes about 20% of the total lipid composition. It is essential for the optimal function of numerous enzymes that are involved in mitochondrial energy metabolism (Wikipedia). Cardiolipin biosynthesis occurs mainly in the mitochondria, but there also exists an alternative synthesis route for CDP-diacylglycerol that takes place in the endoplasmic reticulum. This second route may supplement this pathway. All membrane-localized enzymes are coloured dark green in the image. First, dihydroxyacetone phosphate (or glycerone phosphate) from glycolysis is used by the cytosolic enzyme glycerol-3-phosphate dehydrogenase [NAD(+)] to synthesize sn-glycerol 3-phosphate. Second, the mitochondrial outer membrane enzyme glycerol-3-phosphate acyltransferase esterifies an acyl-group to the sn-1 position of sn-glycerol 3-phosphate to form 1-acyl-sn-glycerol 3-phosphate (lysophosphatidic acid or LPA). Third, the enzyme 1-acyl-sn-glycerol-3-phosphate acyltransferase converts LPA into phosphatidic acid (PA or 1,2-diacyl-sn-glycerol 3-phosphate) by esterifying an acyl-group to the sn-2 position of the glycerol backbone. PA is then transferred to the inner mitochondrial membrane to continue cardiolipin synthesis. Fourth, magnesium-dependent phosphatidate cytidylyltransferase catalyzes the conversion of PA into CDP-diacylglycerol. Fifth, CDP-diacylglycerol--glycerol-3-phosphate 3-phosphatidyltransferase synthesizes phosphatidylglycerophosphate (PGP). Sixth, phosphatidylglycerophosphatase and protein-tyrosine phosphatase dephosphorylates PGP to form phosphatidylglycerol (PG). Last, cardiolipin synthase catalyzes the synthesis of cardiolipin by transferring a phosphatidyl group from a second CDP-diacylglycerol to PG. It requires a divalent metal cation cofactor.

## Reactions among these elements
1. Dihydroxyacetone phosphate + NADH => Glycerol 3-phosphate + NAD; catalysed by Glycerol-3-phosphate dehydrogenase [NAD(+)], cytoplasmic (GPD1)
2. Stearidonoyl-CoA + Glycerol 3-phosphate => Coenzyme A + LysoPA(18:4(6Z,9Z,12Z,15Z)/0:0); catalysed by Glycerol-3-phosphate acyltransferase (GPAM)
3. LysoPA(18:4(6Z,9Z,12Z,15Z)/0:0) + Stearidonoyl-CoA => Coenzyme A + PA(18:4(6Z,9Z,12Z,15Z)/18:4(6Z,9Z,12Z,15Z)); catalysed by 1-Acyl-sn-glycerol-3-phosphate acyltransferase epsilon

## Proteins
Glycerol-3-phosphate dehydrogenase [NAD(+)], cytoplasmic (GPD1, P21695); 1-Acyl-sn-glycerol-3-phosphate acyltransferase epsilon (AGPAT5, Q9NUQ2); Phosphatidate cytidylyltransferase 2 (CDS2, O95674); CDP-diacylglycerol--glycerol-3-phosphate 3-phosphatidyltransferase, mitochondrial (PGS1, Q32NB8); Phosphatidylglycerophosphatase and protein-tyrosine phosphatase 1 (PTPMT1, Q8WUK0); Glycerol-3-phosphate acyltransferase

## Genes in the diagram
GPAM

## Metabolites
Coenzyme A; Cytidine monophosphate; Cytidine triphosphate; Dihydroxyacetone phosphate; Glycerol 3-phosphate; Hydrogen Ion; LysoPA(18:4(6Z,9Z,12Z,15Z)/0:0); NAD; NADH; PA(18:4(6Z,9Z,12Z,15Z)/18:4(6Z,9Z,12Z,15Z)); PG(16:0/16:0); Phosphate; Pyrophosphate; Stearidonoyl-CoA; Water

## References
PMID 16678169, PMID 21173190, PMID 22409430, PMID 18238778, PMID 16460752, PMID 24549054, PMID 7772607, PMID 14702039, PMID 17974005